One subsystem of ecModel (SysBioChalmers/EnzymeConstrained_humanModels), a genome-scale metabolic model of Homo sapiens: 791 reactions and 32 genes (part 3 of 4).

415. (No3)
   2.8935e-08 prot_P09211 [extracellular] + pmet_HMR_2073 [mitochondria] -> estrone-2,3-quinone [mitochondria] + GSH [mitochondria]
   Genes: GSTP1

416. (No4)
   2.8935e-08 prot_Q99735 [extracellular] + pmet_HMR_2073 [mitochondria] -> estrone-2,3-quinone [mitochondria] + GSH [mitochondria]
   Genes: MGST2

417. (No5)
   2.8935e-08 prot_O43708 [extracellular] + pmet_HMR_2073 [mitochondria] -> estrone-2,3-quinone [mitochondria] + GSH [mitochondria]
   Genes: GSTZ1

418. (No6)
   2.8935e-08 prot_P0CG30 [extracellular] + pmet_HMR_2073 [mitochondria] -> estrone-2,3-quinone [mitochondria] + GSH [mitochondria]
   Genes: GSTT2B

419. (No7)
   2.8935e-08 prot_P21266 [extracellular] + pmet_HMR_2073 [mitochondria] -> estrone-2,3-quinone [mitochondria] + GSH [mitochondria]
   Genes: GSTM3

420. (No8)
   2.8935e-08 prot_O14880 [extracellular] + pmet_HMR_2073 [mitochondria] -> estrone-2,3-quinone [mitochondria] + GSH [mitochondria]
   Genes: MGST3

421. (No9)
   2.8935e-08 prot_P78417 [extracellular] + pmet_HMR_2073 [mitochondria] -> estrone-2,3-quinone [mitochondria] + GSH [mitochondria]
   Genes: GSTO1

422. (No10)
   2.8935e-08 prot_Q03013 [extracellular] + pmet_HMR_2073 [mitochondria] -> estrone-2,3-quinone [mitochondria] + GSH [mitochondria]
   Genes: GSTM4

423. (No11)
   2.8935e-08 prot_O15217 [extracellular] + pmet_HMR_2073 [mitochondria] -> estrone-2,3-quinone [mitochondria] + GSH [mitochondria]
   Genes: GSTA4

424. (No12)
   2.8935e-08 prot_Q9Y2Q3 [extracellular] + pmet_HMR_2073 [mitochondria] -> estrone-2,3-quinone [mitochondria] + GSH [mitochondria]
   Genes: GSTK1

425. (No13)
   2.8935e-08 prot_P28161 [extracellular] + pmet_HMR_2073 [mitochondria] -> estrone-2,3-quinone [mitochondria] + GSH [mitochondria]
   Genes: GSTM2

426. (reversible) (No2)
   2.0276e-07 prot_Q9H4Y5 [extracellular] + pmet_HMR_2073_REV [mitochondria] -> 2-hydroxyestrone-4-S-glutathione [mitochondria]
   Genes: GSTO2

427. (reversible) (No3)
   2.0276e-07 prot_P09211 [extracellular] + pmet_HMR_2073_REV [mitochondria] -> 2-hydroxyestrone-4-S-glutathione [mitochondria]
   Genes: GSTP1

428. (reversible) (No4)
   2.0276e-07 prot_Q99735 [extracellular] + pmet_HMR_2073_REV [mitochondria] -> 2-hydroxyestrone-4-S-glutathione [mitochondria]
   Genes: MGST2

429. (reversible) (No5)
   2.0276e-07 prot_O43708 [extracellular] + pmet_HMR_2073_REV [mitochondria] -> 2-hydroxyestrone-4-S-glutathione [mitochondria]
   Genes: GSTZ1

430. (reversible) (No6)
   2.0276e-07 prot_P0CG30 [extracellular] + pmet_HMR_2073_REV [mitochondria] -> 2-hydroxyestrone-4-S-glutathione [mitochondria]
   Genes: GSTT2B

431. (reversible) (No7)
   2.0276e-07 prot_P21266 [extracellular] + pmet_HMR_2073_REV [mitochondria] -> 2-hydroxyestrone-4-S-glutathione [mitochondria]
   Genes: GSTM3

432. (reversible) (No8)
   2.0276e-07 prot_O14880 [extracellular] + pmet_HMR_2073_REV [mitochondria] -> 2-hydroxyestrone-4-S-glutathione [mitochondria]
   Genes: MGST3

433. (reversible) (No9)
   2.0276e-07 prot_P78417 [extracellular] + pmet_HMR_2073_REV [mitochondria] -> 2-hydroxyestrone-4-S-glutathione [mitochondria]
   Genes: GSTO1

434. (reversible) (No10)
   2.0276e-07 prot_Q03013 [extracellular] + pmet_HMR_2073_REV [mitochondria] -> 2-hydroxyestrone-4-S-glutathione [mitochondria]
   Genes: GSTM4

435. (reversible) (No11)
   2.0276e-07 prot_O15217 [extracellular] + pmet_HMR_2073_REV [mitochondria] -> 2-hydroxyestrone-4-S-glutathione [mitochondria]
   Genes: GSTA4

436. (reversible) (No12)
   2.0276e-07 prot_Q9Y2Q3 [extracellular] + pmet_HMR_2073_REV [mitochondria] -> 2-hydroxyestrone-4-S-glutathione [mitochondria]
   Genes: GSTK1

437. (reversible) (No13)
   2.0276e-07 prot_P28161 [extracellular] + pmet_HMR_2073_REV [mitochondria] -> 2-hydroxyestrone-4-S-glutathione [mitochondria]
   Genes: GSTM2

438. (No2)
   2.8935e-08 prot_Q9H4Y5 [extracellular] + pmet_HMR_2069 [mitochondria] -> estrone-2,3-quinone [mitochondria] + GSH [mitochondria]
   Genes: GSTO2

439. (No3)
   2.8935e-08 prot_P09211 [extracellular] + pmet_HMR_2069 [mitochondria] -> estrone-2,3-quinone [mitochondria] + GSH [mitochondria]
   Genes: GSTP1

440. (No4)
   2.8935e-08 prot_Q99735 [extracellular] + pmet_HMR_2069 [mitochondria] -> estrone-2,3-quinone [mitochondria] + GSH [mitochondria]
   Genes: MGST2

441. (No5)
   2.8935e-08 prot_O43708 [extracellular] + pmet_HMR_2069 [mitochondria] -> estrone-2,3-quinone [mitochondria] + GSH [mitochondria]
   Genes: GSTZ1

442. (No6)
   2.8935e-08 prot_P0CG30 [extracellular] + pmet_HMR_2069 [mitochondria] -> estrone-2,3-quinone [mitochondria] + GSH [mitochondria]
   Genes: GSTT2B

443. (No7)
   2.8935e-08 prot_P21266 [extracellular] + pmet_HMR_2069 [mitochondria] -> estrone-2,3-quinone [mitochondria] + GSH [mitochondria]
   Genes: GSTM3

444. (No8)
   2.8935e-08 prot_O14880 [extracellular] + pmet_HMR_2069 [mitochondria] -> estrone-2,3-quinone [mitochondria] + GSH [mitochondria]
   Genes: MGST3

445. (No9)
   2.8935e-08 prot_P78417 [extracellular] + pmet_HMR_2069 [mitochondria] -> estrone-2,3-quinone [mitochondria] + GSH [mitochondria]
   Genes: GSTO1

446. (No10)
   2.8935e-08 prot_Q03013 [extracellular] + pmet_HMR_2069 [mitochondria] -> estrone-2,3-quinone [mitochondria] + GSH [mitochondria]
   Genes: GSTM4

447. (No11)
   2.8935e-08 prot_O15217 [extracellular] + pmet_HMR_2069 [mitochondria] -> estrone-2,3-quinone [mitochondria] + GSH [mitochondria]
   Genes: GSTA4

448. (No12)
   2.8935e-08 prot_Q9Y2Q3 [extracellular] + pmet_HMR_2069 [mitochondria] -> estrone-2,3-quinone [mitochondria] + GSH [mitochondria]
   Genes: GSTK1

449. (No13)
   2.8935e-08 prot_P28161 [extracellular] + pmet_HMR_2069 [mitochondria] -> estrone-2,3-quinone [mitochondria] + GSH [mitochondria]
   Genes: GSTM2

450. (arm)
   2-hydroxyestrone-1-S-glutathione -> pmet_HMR_2070  (endoplasmic reticulum)
   Genes: MGST1 or GSTO2 or GSTP1 or MGST2 or GSTT2 or GSTZ1 or GSTT2B or GSTM3 or MGST3 or GSTO1 or GSTM4 or GSTA4 or GSTK1 or GSTM2

451. (No1)
   2.8935e-08 prot_P10620 [extracellular] + pmet_HMR_2070 [endoplasmic reticulum] -> estrone-2,3-quinone [endoplasmic reticulum] + GSH [endoplasmic reticulum]
   Genes: MGST1

452. (reversible) (arm)
   estrone-2,3-quinone + GSH -> pmet_HMR_2070_REV  (endoplasmic reticulum)
   Genes: MGST1 or GSTO2 or GSTP1 or MGST2 or GSTT2 or GSTZ1 or GSTT2B or GSTM3 or MGST3 or GSTO1 or GSTM4 or GSTA4 or GSTK1 or GSTM2

453. (reversible) (No1)
   2.0276e-07 prot_P10620 [extracellular] + pmet_HMR_2070_REV [endoplasmic reticulum] -> 2-hydroxyestrone-1-S-glutathione [endoplasmic reticulum]
   Genes: MGST1

454. (reversible) (No2)
   2.0276e-07 prot_Q9H4Y5 [extracellular] + pmet_HMR_2070_REV [endoplasmic reticulum] -> 2-hydroxyestrone-1-S-glutathione [endoplasmic reticulum]
   Genes: GSTO2

455. (reversible) (No3)
   2.0276e-07 prot_P09211 [extracellular] + pmet_HMR_2070_REV [endoplasmic reticulum] -> 2-hydroxyestrone-1-S-glutathione [endoplasmic reticulum]
   Genes: GSTP1

456. (reversible) (No4)
   2.0276e-07 prot_Q99735 [extracellular] + pmet_HMR_2070_REV [endoplasmic reticulum] -> 2-hydroxyestrone-1-S-glutathione [endoplasmic reticulum]
   Genes: MGST2

457. (reversible) (No5)
   2.0276e-07 prot_O43708 [extracellular] + pmet_HMR_2070_REV [endoplasmic reticulum] -> 2-hydroxyestrone-1-S-glutathione [endoplasmic reticulum]
   Genes: GSTZ1

458. (reversible) (No6)
   2.0276e-07 prot_P0CG30 [extracellular] + pmet_HMR_2070_REV [endoplasmic reticulum] -> 2-hydroxyestrone-1-S-glutathione [endoplasmic reticulum]
   Genes: GSTT2B

459. (reversible) (No7)
   2.0276e-07 prot_P21266 [extracellular] + pmet_HMR_2070_REV [endoplasmic reticulum] -> 2-hydroxyestrone-1-S-glutathione [endoplasmic reticulum]
   Genes: GSTM3

460. (reversible) (No8)
   2.0276e-07 prot_O14880 [extracellular] + pmet_HMR_2070_REV [endoplasmic reticulum] -> 2-hydroxyestrone-1-S-glutathione [endoplasmic reticulum]
   Genes: MGST3

461. (reversible) (No9)
   2.0276e-07 prot_P78417 [extracellular] + pmet_HMR_2070_REV [endoplasmic reticulum] -> 2-hydroxyestrone-1-S-glutathione [endoplasmic reticulum]
   Genes: GSTO1

462. (reversible) (No10)
   2.0276e-07 prot_Q03013 [extracellular] + pmet_HMR_2070_REV [endoplasmic reticulum] -> 2-hydroxyestrone-1-S-glutathione [endoplasmic reticulum]
   Genes: GSTM4

463. (reversible) (No11)
   2.0276e-07 prot_O15217 [extracellular] + pmet_HMR_2070_REV [endoplasmic reticulum] -> 2-hydroxyestrone-1-S-glutathione [endoplasmic reticulum]
   Genes: GSTA4

464. (reversible) (No12)
   2.0276e-07 prot_Q9Y2Q3 [extracellular] + pmet_HMR_2070_REV [endoplasmic reticulum] -> 2-hydroxyestrone-1-S-glutathione [endoplasmic reticulum]
   Genes: GSTK1

465. (reversible) (No13)
   2.0276e-07 prot_P28161 [extracellular] + pmet_HMR_2070_REV [endoplasmic reticulum] -> 2-hydroxyestrone-1-S-glutathione [endoplasmic reticulum]
   Genes: GSTM2

466. (reversible) (arm)
   estrone-2,3-quinone + GSH -> pmet_HMR_2074_REV  (endoplasmic reticulum)
   Genes: MGST1 or GSTO2 or GSTP1 or MGST2 or GSTT2 or GSTZ1 or GSTT2B or GSTM3 or MGST3 or GSTO1 or GSTM4 or GSTA4 or GSTK1 or GSTM2

467. (reversible) (No1)
   2.0276e-07 prot_P10620 [extracellular] + pmet_HMR_2074_REV [endoplasmic reticulum] -> 2-hydroxyestrone-4-S-glutathione [endoplasmic reticulum]
   Genes: MGST1

468. (arm)
   2-hydroxyestrone-4-S-glutathione -> pmet_HMR_2074  (endoplasmic reticulum)
   Genes: MGST1 or GSTO2 or GSTP1 or MGST2 or GSTT2 or GSTZ1 or GSTT2B or GSTM3 or MGST3 or GSTO1 or GSTM4 or GSTA4 or GSTK1 or GSTM2

469. (No1)
   2.8935e-08 prot_P10620 [extracellular] + pmet_HMR_2074 [endoplasmic reticulum] -> estrone-2,3-quinone [endoplasmic reticulum] + GSH [endoplasmic reticulum]
   Genes: MGST1

470. (arm)
   17beta-estradiol-3,4-quinone + GSH -> pmet_HMR_2097  (endoplasmic reticulum)
   Genes: MGST1 or GSTO2 or GSTP1 or MGST2 or GSTT2 or GSTZ1 or GSTT2B or GSTM3 or MGST3 or GSTO1 or GSTM4 or GSTA4 or GSTK1 or GSTM2

471. (No1)
   2.0276e-07 prot_P10620 [extracellular] + pmet_HMR_2097 [endoplasmic reticulum] -> 4-hydroxy-17beta-estradiol-2-S-glutathione [endoplasmic reticulum]
   Genes: MGST1

472. (reversible) (arm)
   4-hydroxy-17beta-estradiol-2-S-glutathione -> pmet_HMR_2097_REV  (endoplasmic reticulum)
   Genes: MGST1 or GSTO2 or GSTP1 or MGST2 or GSTT2 or GSTZ1 or GSTT2B or GSTM3 or MGST3 or GSTO1 or GSTM4 or GSTA4 or GSTK1 or GSTM2

473. (reversible) (No1)
   2.8935e-08 prot_P10620 [extracellular] + pmet_HMR_2097_REV [endoplasmic reticulum] -> 17beta-estradiol-3,4-quinone [endoplasmic reticulum] + GSH [endoplasmic reticulum]
   Genes: MGST1

474. (arm)
   17beta-estradiol-2,3-quinone + GSH -> pmet_HMR_2108  (endoplasmic reticulum)
   Genes: MGST1 or GSTO2 or GSTP1 or MGST2 or GSTT2 or GSTZ1 or GSTT2B or GSTM3 or MGST3 or GSTO1 or GSTM4 or GSTA4 or GSTK1 or GSTM2

475. (No1)
   2.0276e-07 prot_P10620 [extracellular] + pmet_HMR_2108 [endoplasmic reticulum] -> 2-hydroxy-17beta-estradiol-4-S-glutathione [endoplasmic reticulum]
   Genes: MGST1

476. (reversible) (arm)
   2-hydroxy-17beta-estradiol-4-S-glutathione -> pmet_HMR_2108_REV  (endoplasmic reticulum)
   Genes: MGST1 or GSTO2 or GSTP1 or MGST2 or GSTT2 or GSTZ1 or GSTT2B or GSTM3 or MGST3 or GSTO1 or GSTM4 or GSTA4 or GSTK1 or GSTM2

477. (reversible) (No1)
   2.8935e-08 prot_P10620 [extracellular] + pmet_HMR_2108_REV [endoplasmic reticulum] -> 17beta-estradiol-2,3-quinone [endoplasmic reticulum] + GSH [endoplasmic reticulum]
   Genes: MGST1

478. (arm)
   17beta-estradiol-2,3-quinone + GSH -> pmet_HMR_2112  (endoplasmic reticulum)
   Genes: MGST1 or GSTO2 or GSTP1 or MGST2 or GSTT2 or GSTZ1 or GSTT2B or GSTM3 or MGST3 or GSTO1 or GSTM4 or GSTA4 or GSTK1 or GSTM2

479. (No1)
   2.0276e-07 prot_P10620 [extracellular] + pmet_HMR_2112 [endoplasmic reticulum] -> 2-hydroxy-17beta-estradiol-1-S-glutathione [endoplasmic reticulum]
   Genes: MGST1

480. (reversible) (arm)
   2-hydroxy-17beta-estradiol-1-S-glutathione -> pmet_HMR_2112_REV  (endoplasmic reticulum)
   Genes: MGST1 or GSTO2 or GSTP1 or MGST2 or GSTT2 or GSTZ1 or GSTT2B or GSTM3 or MGST3 or GSTO1 or GSTM4 or GSTA4 or GSTK1 or GSTM2

481. (reversible) (No1)
   2.8935e-08 prot_P10620 [extracellular] + pmet_HMR_2112_REV [endoplasmic reticulum] -> 17beta-estradiol-2,3-quinone [endoplasmic reticulum] + GSH [endoplasmic reticulum]
   Genes: MGST1

482. (reversible) (arm)
   estrone-3,4-quinone + GSH -> pmet_HMR_2085_REV  (endoplasmic reticulum)
   Genes: MGST1 or GSTO2 or GSTP1 or MGST2 or GSTT2 or GSTZ1 or GSTT2B or GSTM3 or MGST3 or GSTO1 or GSTM4 or GSTA4 or GSTK1 or GSTM2

483. (reversible) (No1)
   2.0276e-07 prot_P10620 [extracellular] + pmet_HMR_2085_REV [endoplasmic reticulum] -> 4-hydroxyestrone-2-S-glutathione [endoplasmic reticulum]
   Genes: MGST1

484. (arm)
   4-hydroxyestrone-2-S-glutathione -> pmet_HMR_2085  (endoplasmic reticulum)
   Genes: MGST1 or GSTO2 or GSTP1 or MGST2 or GSTT2 or GSTZ1 or GSTT2B or GSTM3 or MGST3 or GSTO1 or GSTM4 or GSTA4 or GSTK1 or GSTM2

485. (No1)
   2.8935e-08 prot_P10620 [extracellular] + pmet_HMR_2085 [endoplasmic reticulum] -> estrone-3,4-quinone [endoplasmic reticulum] + GSH [endoplasmic reticulum]
   Genes: MGST1

486. (No2)
   2.8935e-08 prot_Q9H4Y5 [extracellular] + pmet_HMR_2085 [endoplasmic reticulum] -> estrone-3,4-quinone [endoplasmic reticulum] + GSH [endoplasmic reticulum]
   Genes: GSTO2

487. (No3)
   2.8935e-08 prot_P09211 [extracellular] + pmet_HMR_2085 [endoplasmic reticulum] -> estrone-3,4-quinone [endoplasmic reticulum] + GSH [endoplasmic reticulum]
   Genes: GSTP1

488. (No4)
   2.8935e-08 prot_Q99735 [extracellular] + pmet_HMR_2085 [endoplasmic reticulum] -> estrone-3,4-quinone [endoplasmic reticulum] + GSH [endoplasmic reticulum]
   Genes: MGST2

489. (No5)
   2.8935e-08 prot_O43708 [extracellular] + pmet_HMR_2085 [endoplasmic reticulum] -> estrone-3,4-quinone [endoplasmic reticulum] + GSH [endoplasmic reticulum]
   Genes: GSTZ1

490. (No6)
   2.8935e-08 prot_P0CG30 [extracellular] + pmet_HMR_2085 [endoplasmic reticulum] -> estrone-3,4-quinone [endoplasmic reticulum] + GSH [endoplasmic reticulum]
   Genes: GSTT2B

491. (No7)
   2.8935e-08 prot_P21266 [extracellular] + pmet_HMR_2085 [endoplasmic reticulum] -> estrone-3,4-quinone [endoplasmic reticulum] + GSH [endoplasmic reticulum]
   Genes: GSTM3

492. (No8)
   2.8935e-08 prot_O14880 [extracellular] + pmet_HMR_2085 [endoplasmic reticulum] -> estrone-3,4-quinone [endoplasmic reticulum] + GSH [endoplasmic reticulum]
   Genes: MGST3

493. (No9)
   2.8935e-08 prot_P78417 [extracellular] + pmet_HMR_2085 [endoplasmic reticulum] -> estrone-3,4-quinone [endoplasmic reticulum] + GSH [endoplasmic reticulum]
   Genes: GSTO1

494. (No10)
   2.8935e-08 prot_Q03013 [extracellular] + pmet_HMR_2085 [endoplasmic reticulum] -> estrone-3,4-quinone [endoplasmic reticulum] + GSH [endoplasmic reticulum]
   Genes: GSTM4

495. (No11)
   2.8935e-08 prot_O15217 [extracellular] + pmet_HMR_2085 [endoplasmic reticulum] -> estrone-3,4-quinone [endoplasmic reticulum] + GSH [endoplasmic reticulum]
   Genes: GSTA4

496. (No12)
   2.8935e-08 prot_Q9Y2Q3 [extracellular] + pmet_HMR_2085 [endoplasmic reticulum] -> estrone-3,4-quinone [endoplasmic reticulum] + GSH [endoplasmic reticulum]
   Genes: GSTK1

497. (No13)
   2.8935e-08 prot_P28161 [extracellular] + pmet_HMR_2085 [endoplasmic reticulum] -> estrone-3,4-quinone [endoplasmic reticulum] + GSH [endoplasmic reticulum]
   Genes: GSTM2

498. (reversible) (No2)
   2.0276e-07 prot_Q9H4Y5 [extracellular] + pmet_HMR_2085_REV [endoplasmic reticulum] -> 4-hydroxyestrone-2-S-glutathione [endoplasmic reticulum]
   Genes: GSTO2

499. (reversible) (No3)
   2.0276e-07 prot_P09211 [extracellular] + pmet_HMR_2085_REV [endoplasmic reticulum] -> 4-hydroxyestrone-2-S-glutathione [endoplasmic reticulum]
   Genes: GSTP1

500. (reversible) (No4)
   2.0276e-07 prot_Q99735 [extracellular] + pmet_HMR_2085_REV [endoplasmic reticulum] -> 4-hydroxyestrone-2-S-glutathione [endoplasmic reticulum]
   Genes: MGST2

501. (reversible) (No5)
   2.0276e-07 prot_O43708 [extracellular] + pmet_HMR_2085_REV [endoplasmic reticulum] -> 4-hydroxyestrone-2-S-glutathione [endoplasmic reticulum]
   Genes: GSTZ1

502. (reversible) (No6)
   2.0276e-07 prot_P0CG30 [extracellular] + pmet_HMR_2085_REV [endoplasmic reticulum] -> 4-hydroxyestrone-2-S-glutathione [endoplasmic reticulum]
   Genes: GSTT2B

503. (reversible) (No7)
   2.0276e-07 prot_P21266 [extracellular] + pmet_HMR_2085_REV [endoplasmic reticulum] -> 4-hydroxyestrone-2-S-glutathione [endoplasmic reticulum]
   Genes: GSTM3

504. (reversible) (No8)
   2.0276e-07 prot_O14880 [extracellular] + pmet_HMR_2085_REV [endoplasmic reticulum] -> 4-hydroxyestrone-2-S-glutathione [endoplasmic reticulum]
   Genes: MGST3

505. (reversible) (No9)
   2.0276e-07 prot_P78417 [extracellular] + pmet_HMR_2085_REV [endoplasmic reticulum] -> 4-hydroxyestrone-2-S-glutathione [endoplasmic reticulum]
   Genes: GSTO1

506. (reversible) (No10)
   2.0276e-07 prot_Q03013 [extracellular] + pmet_HMR_2085_REV [endoplasmic reticulum] -> 4-hydroxyestrone-2-S-glutathione [endoplasmic reticulum]
   Genes: GSTM4

507. (reversible) (No11)
   2.0276e-07 prot_O15217 [extracellular] + pmet_HMR_2085_REV [endoplasmic reticulum] -> 4-hydroxyestrone-2-S-glutathione [endoplasmic reticulum]
   Genes: GSTA4

508. (reversible) (No12)
   2.0276e-07 prot_Q9Y2Q3 [extracellular] + pmet_HMR_2085_REV [endoplasmic reticulum] -> 4-hydroxyestrone-2-S-glutathione [endoplasmic reticulum]
   Genes: GSTK1

509. (reversible) (No13)
   2.0276e-07 prot_P28161 [extracellular] + pmet_HMR_2085_REV [endoplasmic reticulum] -> 4-hydroxyestrone-2-S-glutathione [endoplasmic reticulum]
   Genes: GSTM2

510. (reversible) (No2)
   2.8935e-08 prot_Q9H4Y5 [extracellular] + pmet_HMR_2112_REV [endoplasmic reticulum] -> 17beta-estradiol-2,3-quinone [endoplasmic reticulum] + GSH [endoplasmic reticulum]
   Genes: GSTO2

511. (reversible) (No3)
   2.8935e-08 prot_P09211 [extracellular] + pmet_HMR_2112_REV [endoplasmic reticulum] -> 17beta-estradiol-2,3-quinone [endoplasmic reticulum] + GSH [endoplasmic reticulum]
   Genes: GSTP1

512. (reversible) (No4)
   2.8935e-08 prot_Q99735 [extracellular] + pmet_HMR_2112_REV [endoplasmic reticulum] -> 17beta-estradiol-2,3-quinone [endoplasmic reticulum] + GSH [endoplasmic reticulum]
   Genes: MGST2

513. (reversible) (No5)
   2.8935e-08 prot_O43708 [extracellular] + pmet_HMR_2112_REV [endoplasmic reticulum] -> 17beta-estradiol-2,3-quinone [endoplasmic reticulum] + GSH [endoplasmic reticulum]
   Genes: GSTZ1

514. (reversible) (No6)
   2.8935e-08 prot_P0CG30 [extracellular] + pmet_HMR_2112_REV [endoplasmic reticulum] -> 17beta-estradiol-2,3-quinone [endoplasmic reticulum] + GSH [endoplasmic reticulum]
   Genes: GSTT2B

515. (reversible) (No7)
   2.8935e-08 prot_P21266 [extracellular] + pmet_HMR_2112_REV [endoplasmic reticulum] -> 17beta-estradiol-2,3-quinone [endoplasmic reticulum] + GSH [endoplasmic reticulum]
   Genes: GSTM3

516. (reversible) (No8)
   2.8935e-08 prot_O14880 [extracellular] + pmet_HMR_2112_REV [endoplasmic reticulum] -> 17beta-estradiol-2,3-quinone [endoplasmic reticulum] + GSH [endoplasmic reticulum]
   Genes: MGST3

517. (reversible) (No9)
   2.8935e-08 prot_P78417 [extracellular] + pmet_HMR_2112_REV [endoplasmic reticulum] -> 17beta-estradiol-2,3-quinone [endoplasmic reticulum] + GSH [endoplasmic reticulum]
   Genes: GSTO1

518. (reversible) (No10)
   2.8935e-08 prot_Q03013 [extracellular] + pmet_HMR_2112_REV [endoplasmic reticulum] -> 17beta-estradiol-2,3-quinone [endoplasmic reticulum] + GSH [endoplasmic reticulum]
   Genes: GSTM4

519. (reversible) (No11)
   2.8935e-08 prot_O15217 [extracellular] + pmet_HMR_2112_REV [endoplasmic reticulum] -> 17beta-estradiol-2,3-quinone [endoplasmic reticulum] + GSH [endoplasmic reticulum]
   Genes: GSTA4

520. (reversible) (No12)
   2.8935e-08 prot_Q9Y2Q3 [extracellular] + pmet_HMR_2112_REV [endoplasmic reticulum] -> 17beta-estradiol-2,3-quinone [endoplasmic reticulum] + GSH [endoplasmic reticulum]
   Genes: GSTK1

521. (reversible) (No13)
   2.8935e-08 prot_P28161 [extracellular] + pmet_HMR_2112_REV [endoplasmic reticulum] -> 17beta-estradiol-2,3-quinone [endoplasmic reticulum] + GSH [endoplasmic reticulum]
   Genes: GSTM2

522. (No2)
   2.0276e-07 prot_Q9H4Y5 [extracellular] + pmet_HMR_2112 [endoplasmic reticulum] -> 2-hydroxy-17beta-estradiol-1-S-glutathione [endoplasmic reticulum]
   Genes: GSTO2

523. (No3)
   2.0276e-07 prot_P09211 [extracellular] + pmet_HMR_2112 [endoplasmic reticulum] -> 2-hydroxy-17beta-estradiol-1-S-glutathione [endoplasmic reticulum]
   Genes: GSTP1

524. (No4)
   2.0276e-07 prot_Q99735 [extracellular] + pmet_HMR_2112 [endoplasmic reticulum] -> 2-hydroxy-17beta-estradiol-1-S-glutathione [endoplasmic reticulum]
   Genes: MGST2

525. (No5)
   2.0276e-07 prot_O43708 [extracellular] + pmet_HMR_2112 [endoplasmic reticulum] -> 2-hydroxy-17beta-estradiol-1-S-glutathione [endoplasmic reticulum]
   Genes: GSTZ1

526. (No6)
   2.0276e-07 prot_P0CG30 [extracellular] + pmet_HMR_2112 [endoplasmic reticulum] -> 2-hydroxy-17beta-estradiol-1-S-glutathione [endoplasmic reticulum]
   Genes: GSTT2B

527. (No7)
   2.0276e-07 prot_P21266 [extracellular] + pmet_HMR_2112 [endoplasmic reticulum] -> 2-hydroxy-17beta-estradiol-1-S-glutathione [endoplasmic reticulum]
   Genes: GSTM3

528. (No8)
   2.0276e-07 prot_O14880 [extracellular] + pmet_HMR_2112 [endoplasmic reticulum] -> 2-hydroxy-17beta-estradiol-1-S-glutathione [endoplasmic reticulum]
   Genes: MGST3

529. (No9)
   2.0276e-07 prot_P78417 [extracellular] + pmet_HMR_2112 [endoplasmic reticulum] -> 2-hydroxy-17beta-estradiol-1-S-glutathione [endoplasmic reticulum]
   Genes: GSTO1

530. (No10)
   2.0276e-07 prot_Q03013 [extracellular] + pmet_HMR_2112 [endoplasmic reticulum] -> 2-hydroxy-17beta-estradiol-1-S-glutathione [endoplasmic reticulum]
   Genes: GSTM4

531. (No11)
   2.0276e-07 prot_O15217 [extracellular] + pmet_HMR_2112 [endoplasmic reticulum] -> 2-hydroxy-17beta-estradiol-1-S-glutathione [endoplasmic reticulum]
   Genes: GSTA4

532. (No12)
   2.0276e-07 prot_Q9Y2Q3 [extracellular] + pmet_HMR_2112 [endoplasmic reticulum] -> 2-hydroxy-17beta-estradiol-1-S-glutathione [endoplasmic reticulum]
   Genes: GSTK1

533. (No13)
   2.0276e-07 prot_P28161 [extracellular] + pmet_HMR_2112 [endoplasmic reticulum] -> 2-hydroxy-17beta-estradiol-1-S-glutathione [endoplasmic reticulum]
   Genes: GSTM2

534. (reversible) (No2)
   2.8935e-08 prot_Q9H4Y5 [extracellular] + pmet_HMR_2108_REV [endoplasmic reticulum] -> 17beta-estradiol-2,3-quinone [endoplasmic reticulum] + GSH [endoplasmic reticulum]
   Genes: GSTO2

535. (reversible) (No3)
   2.8935e-08 prot_P09211 [extracellular] + pmet_HMR_2108_REV [endoplasmic reticulum] -> 17beta-estradiol-2,3-quinone [endoplasmic reticulum] + GSH [endoplasmic reticulum]
   Genes: GSTP1

536. (reversible) (No4)
   2.8935e-08 prot_Q99735 [extracellular] + pmet_HMR_2108_REV [endoplasmic reticulum] -> 17beta-estradiol-2,3-quinone [endoplasmic reticulum] + GSH [endoplasmic reticulum]
   Genes: MGST2

537. (reversible) (No5)
   2.8935e-08 prot_O43708 [extracellular] + pmet_HMR_2108_REV [endoplasmic reticulum] -> 17beta-estradiol-2,3-quinone [endoplasmic reticulum] + GSH [endoplasmic reticulum]
   Genes: GSTZ1

538. (reversible) (No6)
   2.8935e-08 prot_P0CG30 [extracellular] + pmet_HMR_2108_REV [endoplasmic reticulum] -> 17beta-estradiol-2,3-quinone [endoplasmic reticulum] + GSH [endoplasmic reticulum]
   Genes: GSTT2B

539. (reversible) (No7)
   2.8935e-08 prot_P21266 [extracellular] + pmet_HMR_2108_REV [endoplasmic reticulum] -> 17beta-estradiol-2,3-quinone [endoplasmic reticulum] + GSH [endoplasmic reticulum]
   Genes: GSTM3

540. (reversible) (No8)
   2.8935e-08 prot_O14880 [extracellular] + pmet_HMR_2108_REV [endoplasmic reticulum] -> 17beta-estradiol-2,3-quinone [endoplasmic reticulum] + GSH [endoplasmic reticulum]
   Genes: MGST3

541. (reversible) (No9)
   2.8935e-08 prot_P78417 [extracellular] + pmet_HMR_2108_REV [endoplasmic reticulum] -> 17beta-estradiol-2,3-quinone [endoplasmic reticulum] + GSH [endoplasmic reticulum]
   Genes: GSTO1

542. (reversible) (No10)
   2.8935e-08 prot_Q03013 [extracellular] + pmet_HMR_2108_REV [endoplasmic reticulum] -> 17beta-estradiol-2,3-quinone [endoplasmic reticulum] + GSH [endoplasmic reticulum]
   Genes: GSTM4

543. (reversible) (No11)
   2.8935e-08 prot_O15217 [extracellular] + pmet_HMR_2108_REV [endoplasmic reticulum] -> 17beta-estradiol-2,3-quinone [endoplasmic reticulum] + GSH [endoplasmic reticulum]
   Genes: GSTA4

544. (reversible) (No12)
   2.8935e-08 prot_Q9Y2Q3 [extracellular] + pmet_HMR_2108_REV [endoplasmic reticulum] -> 17beta-estradiol-2,3-quinone [endoplasmic reticulum] + GSH [endoplasmic reticulum]
   Genes: GSTK1

545. (reversible) (No13)
   2.8935e-08 prot_P28161 [extracellular] + pmet_HMR_2108_REV [endoplasmic reticulum] -> 17beta-estradiol-2,3-quinone [endoplasmic reticulum] + GSH [endoplasmic reticulum]
   Genes: GSTM2

546. (No2)
   2.0276e-07 prot_Q9H4Y5 [extracellular] + pmet_HMR_2108 [endoplasmic reticulum] -> 2-hydroxy-17beta-estradiol-4-S-glutathione [endoplasmic reticulum]
   Genes: GSTO2

547. (No3)
   2.0276e-07 prot_P09211 [extracellular] + pmet_HMR_2108 [endoplasmic reticulum] -> 2-hydroxy-17beta-estradiol-4-S-glutathione [endoplasmic reticulum]
   Genes: GSTP1

548. (No4)
   2.0276e-07 prot_Q99735 [extracellular] + pmet_HMR_2108 [endoplasmic reticulum] -> 2-hydroxy-17beta-estradiol-4-S-glutathione [endoplasmic reticulum]
   Genes: MGST2

549. (No5)
   2.0276e-07 prot_O43708 [extracellular] + pmet_HMR_2108 [endoplasmic reticulum] -> 2-hydroxy-17beta-estradiol-4-S-glutathione [endoplasmic reticulum]
   Genes: GSTZ1

550. (No6)
   2.0276e-07 prot_P0CG30 [extracellular] + pmet_HMR_2108 [endoplasmic reticulum] -> 2-hydroxy-17beta-estradiol-4-S-glutathione [endoplasmic reticulum]
   Genes: GSTT2B

551. (No7)
   2.0276e-07 prot_P21266 [extracellular] + pmet_HMR_2108 [endoplasmic reticulum] -> 2-hydroxy-17beta-estradiol-4-S-glutathione [endoplasmic reticulum]
   Genes: GSTM3

552. (No8)
   2.0276e-07 prot_O14880 [extracellular] + pmet_HMR_2108 [endoplasmic reticulum] -> 2-hydroxy-17beta-estradiol-4-S-glutathione [endoplasmic reticulum]
   Genes: MGST3

553. (No9)
   2.0276e-07 prot_P78417 [extracellular] + pmet_HMR_2108 [endoplasmic reticulum] -> 2-hydroxy-17beta-estradiol-4-S-glutathione [endoplasmic reticulum]
   Genes: GSTO1

554. (No10)
   2.0276e-07 prot_Q03013 [extracellular] + pmet_HMR_2108 [endoplasmic reticulum] -> 2-hydroxy-17beta-estradiol-4-S-glutathione [endoplasmic reticulum]
   Genes: GSTM4

555. (No11)
   2.0276e-07 prot_O15217 [extracellular] + pmet_HMR_2108 [endoplasmic reticulum] -> 2-hydroxy-17beta-estradiol-4-S-glutathione [endoplasmic reticulum]
   Genes: GSTA4

556. (No12)
   2.0276e-07 prot_Q9Y2Q3 [extracellular] + pmet_HMR_2108 [endoplasmic reticulum] -> 2-hydroxy-17beta-estradiol-4-S-glutathione [endoplasmic reticulum]
   Genes: GSTK1

557. (No13)
   2.0276e-07 prot_P28161 [extracellular] + pmet_HMR_2108 [endoplasmic reticulum] -> 2-hydroxy-17beta-estradiol-4-S-glutathione [endoplasmic reticulum]
   Genes: GSTM2

558. (reversible) (No2)
   2.8935e-08 prot_Q9H4Y5 [extracellular] + pmet_HMR_2097_REV [endoplasmic reticulum] -> 17beta-estradiol-3,4-quinone [endoplasmic reticulum] + GSH [endoplasmic reticulum]
   Genes: GSTO2

559. (reversible) (No3)
   2.8935e-08 prot_P09211 [extracellular] + pmet_HMR_2097_REV [endoplasmic reticulum] -> 17beta-estradiol-3,4-quinone [endoplasmic reticulum] + GSH [endoplasmic reticulum]
   Genes: GSTP1

560. (reversible) (No4)
   2.8935e-08 prot_Q99735 [extracellular] + pmet_HMR_2097_REV [endoplasmic reticulum] -> 17beta-estradiol-3,4-quinone [endoplasmic reticulum] + GSH [endoplasmic reticulum]
   Genes: MGST2

561. (reversible) (No5)
   2.8935e-08 prot_O43708 [extracellular] + pmet_HMR_2097_REV [endoplasmic reticulum] -> 17beta-estradiol-3,4-quinone [endoplasmic reticulum] + GSH [endoplasmic reticulum]
   Genes: GSTZ1

562. (reversible) (No6)
   2.8935e-08 prot_P0CG30 [extracellular] + pmet_HMR_2097_REV [endoplasmic reticulum] -> 17beta-estradiol-3,4-quinone [endoplasmic reticulum] + GSH [endoplasmic reticulum]
   Genes: GSTT2B

563. (reversible) (No7)
   2.8935e-08 prot_P21266 [extracellular] + pmet_HMR_2097_REV [endoplasmic reticulum] -> 17beta-estradiol-3,4-quinone [endoplasmic reticulum] + GSH [endoplasmic reticulum]
   Genes: GSTM3

564. (reversible) (No8)
   2.8935e-08 prot_O14880 [extracellular] + pmet_HMR_2097_REV [endoplasmic reticulum] -> 17beta-estradiol-3,4-quinone [endoplasmic reticulum] + GSH [endoplasmic reticulum]
   Genes: MGST3

565. (reversible) (No9)
   2.8935e-08 prot_P78417 [extracellular] + pmet_HMR_2097_REV [endoplasmic reticulum] -> 17beta-estradiol-3,4-quinone [endoplasmic reticulum] + GSH [endoplasmic reticulum]
   Genes: GSTO1

566. (reversible) (No10)
   2.8935e-08 prot_Q03013 [extracellular] + pmet_HMR_2097_REV [endoplasmic reticulum] -> 17beta-estradiol-3,4-quinone [endoplasmic reticulum] + GSH [endoplasmic reticulum]
   Genes: GSTM4

567. (reversible) (No11)
   2.8935e-08 prot_O15217 [extracellular] + pmet_HMR_2097_REV [endoplasmic reticulum] -> 17beta-estradiol-3,4-quinone [endoplasmic reticulum] + GSH [endoplasmic reticulum]
   Genes: GSTA4

568. (reversible) (No12)
   2.8935e-08 prot_Q9Y2Q3 [extracellular] + pmet_HMR_2097_REV [endoplasmic reticulum] -> 17beta-estradiol-3,4-quinone [endoplasmic reticulum] + GSH [endoplasmic reticulum]
   Genes: GSTK1

569. (reversible) (No13)
   2.8935e-08 prot_P28161 [extracellular] + pmet_HMR_2097_REV [endoplasmic reticulum] -> 17beta-estradiol-3,4-quinone [endoplasmic reticulum] + GSH [endoplasmic reticulum]
   Genes: GSTM2

570. (No2)
   2.0276e-07 prot_Q9H4Y5 [extracellular] + pmet_HMR_2097 [endoplasmic reticulum] -> 4-hydroxy-17beta-estradiol-2-S-glutathione [endoplasmic reticulum]
   Genes: GSTO2

571. (No3)
   2.0276e-07 prot_P09211 [extracellular] + pmet_HMR_2097 [endoplasmic reticulum] -> 4-hydroxy-17beta-estradiol-2-S-glutathione [endoplasmic reticulum]
   Genes: GSTP1

572. (No4)
   2.0276e-07 prot_Q99735 [extracellular] + pmet_HMR_2097 [endoplasmic reticulum] -> 4-hydroxy-17beta-estradiol-2-S-glutathione [endoplasmic reticulum]
   Genes: MGST2

573. (No5)
   2.0276e-07 prot_O43708 [extracellular] + pmet_HMR_2097 [endoplasmic reticulum] -> 4-hydroxy-17beta-estradiol-2-S-glutathione [endoplasmic reticulum]
   Genes: GSTZ1

574. (No6)
   2.0276e-07 prot_P0CG30 [extracellular] + pmet_HMR_2097 [endoplasmic reticulum] -> 4-hydroxy-17beta-estradiol-2-S-glutathione [endoplasmic reticulum]
   Genes: GSTT2B

575. (No7)
   2.0276e-07 prot_P21266 [extracellular] + pmet_HMR_2097 [endoplasmic reticulum] -> 4-hydroxy-17beta-estradiol-2-S-glutathione [endoplasmic reticulum]
   Genes: GSTM3

576. (No8)
   2.0276e-07 prot_O14880 [extracellular] + pmet_HMR_2097 [endoplasmic reticulum] -> 4-hydroxy-17beta-estradiol-2-S-glutathione [endoplasmic reticulum]
   Genes: MGST3

577. (No9)
   2.0276e-07 prot_P78417 [extracellular] + pmet_HMR_2097 [endoplasmic reticulum] -> 4-hydroxy-17beta-estradiol-2-S-glutathione [endoplasmic reticulum]
   Genes: GSTO1

578. (No10)
   2.0276e-07 prot_Q03013 [extracellular] + pmet_HMR_2097 [endoplasmic reticulum] -> 4-hydroxy-17beta-estradiol-2-S-glutathione [endoplasmic reticulum]
   Genes: GSTM4

579. (No11)
   2.0276e-07 prot_O15217 [extracellular] + pmet_HMR_2097 [endoplasmic reticulum] -> 4-hydroxy-17beta-estradiol-2-S-glutathione [endoplasmic reticulum]
   Genes: GSTA4

580. (No12)
   2.0276e-07 prot_Q9Y2Q3 [extracellular] + pmet_HMR_2097 [endoplasmic reticulum] -> 4-hydroxy-17beta-estradiol-2-S-glutathione [endoplasmic reticulum]
   Genes: GSTK1

581. (No13)
   2.0276e-07 prot_P28161 [extracellular] + pmet_HMR_2097 [endoplasmic reticulum] -> 4-hydroxy-17beta-estradiol-2-S-glutathione [endoplasmic reticulum]
   Genes: GSTM2

582. (No2)
   2.8935e-08 prot_Q9H4Y5 [extracellular] + pmet_HMR_2074 [endoplasmic reticulum] -> estrone-2,3-quinone [endoplasmic reticulum] + GSH [endoplasmic reticulum]
   Genes: GSTO2

583. (No3)
   2.8935e-08 prot_P09211 [extracellular] + pmet_HMR_2074 [endoplasmic reticulum] -> estrone-2,3-quinone [endoplasmic reticulum] + GSH [endoplasmic reticulum]
   Genes: GSTP1

584. (No4)
   2.8935e-08 prot_Q99735 [extracellular] + pmet_HMR_2074 [endoplasmic reticulum] -> estrone-2,3-quinone [endoplasmic reticulum] + GSH [endoplasmic reticulum]
   Genes: MGST2

585. (No5)
   2.8935e-08 prot_O43708 [extracellular] + pmet_HMR_2074 [endoplasmic reticulum] -> estrone-2,3-quinone [endoplasmic reticulum] + GSH [endoplasmic reticulum]
   Genes: GSTZ1

586. (No6)
   2.8935e-08 prot_P0CG30 [extracellular] + pmet_HMR_2074 [endoplasmic reticulum] -> estrone-2,3-quinone [endoplasmic reticulum] + GSH [endoplasmic reticulum]
   Genes: GSTT2B

587. (No7)
   2.8935e-08 prot_P21266 [extracellular] + pmet_HMR_2074 [endoplasmic reticulum] -> estrone-2,3-quinone [endoplasmic reticulum] + GSH [endoplasmic reticulum]
   Genes: GSTM3

588. (No8)
   2.8935e-08 prot_O14880 [extracellular] + pmet_HMR_2074 [endoplasmic reticulum] -> estrone-2,3-quinone [endoplasmic reticulum] + GSH [endoplasmic reticulum]
   Genes: MGST3

589. (No9)
   2.8935e-08 prot_P78417 [extracellular] + pmet_HMR_2074 [endoplasmic reticulum] -> estrone-2,3-quinone [endoplasmic reticulum] + GSH [endoplasmic reticulum]
   Genes: GSTO1

590. (No10)
   2.8935e-08 prot_Q03013 [extracellular] + pmet_HMR_2074 [endoplasmic reticulum] -> estrone-2,3-quinone [endoplasmic reticulum] + GSH [endoplasmic reticulum]
   Genes: GSTM4

591. (No11)
   2.8935e-08 prot_O15217 [extracellular] + pmet_HMR_2074 [endoplasmic reticulum] -> estrone-2,3-quinone [endoplasmic reticulum] + GSH [endoplasmic reticulum]
   Genes: GSTA4

592. (No12)
   2.8935e-08 prot_Q9Y2Q3 [extracellular] + pmet_HMR_2074 [endoplasmic reticulum] -> estrone-2,3-quinone [endoplasmic reticulum] + GSH [endoplasmic reticulum]
   Genes: GSTK1

593. (No13)
   2.8935e-08 prot_P28161 [extracellular] + pmet_HMR_2074 [endoplasmic reticulum] -> estrone-2,3-quinone [endoplasmic reticulum] + GSH [endoplasmic reticulum]
   Genes: GSTM2

594. (reversible) (No2)
   2.0276e-07 prot_Q9H4Y5 [extracellular] + pmet_HMR_2074_REV [endoplasmic reticulum] -> 2-hydroxyestrone-4-S-glutathione [endoplasmic reticulum]
   Genes: GSTO2

595. (reversible) (No3)
   2.0276e-07 prot_P09211 [extracellular] + pmet_HMR_2074_REV [endoplasmic reticulum] -> 2-hydroxyestrone-4-S-glutathione [endoplasmic reticulum]
   Genes: GSTP1

Subsystem: Estrogen metabolism